Valine, leucine and isoleucine degradation in an organism or community that the file does not name
Subsystem of A3M17 (sirno/niche_expansion_data), a genome-scale metabolic model of an organism or community that the file does not name. It holds 7 reactions and 6 genes.
The model file names no subsystems; reactions are grouped by the subsystem or pathway that their identifiers have in BiGG, VMH, KEGG or MetaCyc, so a group may be only a fragment of its pathway.

- H2O + 2-Methylprop-2-enoyl-CoA → (S)-3-Hydroxyisobutyryl-CoA in the cytosol. 3-hydroxyacyl-CoA dehydratase (3-hydroxyisobutyryl-CoA) (mitochondria) (EC 4.2.1.17), no gene assigned.
- H2O + Trans-2-Methylbut-2-enoyl-CoA ⇌ (S)-3-Hydroxy-2-methylbutyryl-CoA in the cytosol. 2 Methylprop 2 enoyl CoA  2 Methylbut 2 enoyl CoA (EC 4.2.1.17), encoded by SEED_fig_6666666_289164_peg_2236 or SEED_fig_6666666_289164_peg_2767.
- NAD+ + (S)-3-Hydroxy-2-methylbutyryl-CoA ⇌ H+ + NADH + 2-Methyl-3-acetoacetyl-CoA in the cytosol. 3 hydroxyacyl CoA dehydrogenase  2 Methylacetoacetyl CoA (EC 1.1.1.35), encoded by SEED_fig_6666666_289164_peg_26.
- CoA + 2-Methyl-3-acetoacetyl-CoA → Acetyl-CoA + Propanoyl-CoA in the cytosol. 2-Methylacetyl-CoA thiolase (EC 2.3.1.9), encoded by SEED_fig_6666666_289164_peg_1808.
- 4-Methyl-2-oxopentanoate + CoA + NAD+ → CO2 + NADH + Isovaleryl-CoA in the cytosol. 2-oxoisovalerate dehydrogenase (acylating; 4-methyl-2-oxopentaoate) (EC 1.2.1.25), encoded by SEED_fig_6666666_289164_peg_724 and SEED_fig_6666666_289164_peg_901.
- 3-Methyl-2-oxobutanoate + CoA + NAD+ → CO2 + NADH + Isobutyryl-CoA in the cytosol. 2-oxoisovalerate dehydrogenase (acylating; 3-methyl-2-oxobutanoate) (EC 1.2.1.25), encoded by SEED_fig_6666666_289164_peg_724 and SEED_fig_6666666_289164_peg_901.
- (S)-3-Methyl-2-oxopentanoate + CoA + NAD+ → CO2 + NADH + 2-Methylbutanoyl-CoA in the cytosol. 2-oxoisovalerate dehydrogenase (acylating; 3-methyl-2-oxopentanoate) (EC 1.2.1.25), encoded by SEED_fig_6666666_289164_peg_724 and SEED_fig_6666666_289164_peg_901.

Genes: SEED_fig_6666666_289164_peg_2236, SEED_fig_6666666_289164_peg_2767, SEED_fig_6666666_289164_peg_26, SEED_fig_6666666_289164_peg_1808, SEED_fig_6666666_289164_peg_724, SEED_fig_6666666_289164_peg_901